Alanine and aspartate metabolism in Escherichia coli DEC9B
Subsystem of AGORA2 Escherichia coli DEC9B, a genome-scale metabolic model of Escherichia coli DEC9B, version 2.01. It holds 12 reactions and 19 genes.

reaction | equation | compartment | EC | gene rule | PMID
Alanine Racemase | L-alanine <-> D-alanine | cytosol | 5.1.1.1 | WP_001147326.1 or WP_000197840.1 or BD08_RS18130 or BD08_RS02095 | -
D-alanine--D-alanine ligase (EC 6.3.2.4) | 2 D-alanine + ATP -> ADP + D-Alanyl-D-alanine + H+ + phosphate | cytosol | 6.3.2.4 | - | -
D-Amino acid dehydrogenase | D-alanine + FAD + H2O -> FADH2 + Ammonium + Pyruvate | cytosol | 1.4.99.1 | WP_001266908.1 or BD08_RS18135 | -
N-Acetyl-L-Aspartate Amidohydrolase | N-acetyl-L-aspartate(2-) + H2O -> Acetate + L-aspartate | cytosol | 3.5.1.15 | BD08_RS14990 | -
Argininosuccinate Synthase | L-aspartate + ATP + L-citrulline -> AMP + N(omega)-(L-Arginino)succinate + H+ + Diphosphate | cytosol | 6.3.4.5 | BD08_RS06655 or WP_000207685.1 | -
Argininosuccinate Lyase | N(omega)-(L-Arginino)succinate <-> L-arginine + Fumarate | cytosol | 4.3.2.1 | BD08_RS02725 or WP_001230069.1 | -
Asparagine Synthase (Glutamine-Hydrolysing) | L-aspartate + ATP + L-glutamine + H2O -> AMP + L-asparagine + L-glutamate + H+ + Diphosphate | cytosol | 6.3.5.4 | BD08_RS20645 | -
L Aspartate ammonia ligase ADP forming | L-aspartate + ATP + Ammonium <-> ADP + L-asparagine + H+ + phosphate | cytosol | - | BD08_RS07435 | -
L-Asparagine Amidohydrolase / Cyanoamino Acid Metabolism / Nitrogen Metabolism Ec:3.5.1.1 Ec:3.5.1.38 | L-asparagine + H2O -> L-aspartate + Ammonium | cytosol | 3.5.1.38 | BD08_RS07920 | -
asparagine synthetase | L-aspartate + ATP + Ammonium -> AMP + L-asparagine + H+ + Diphosphate | cytosol | 6.3.1.1 | BD08_RS03595 | -
L-aspartase | L-aspartate -> Fumarate + Ammonium | cytosol | 4.3.1.1 | WP_000069437.1 or BD08_RS01615 | -
Aspartate Transaminase | 2-Oxoglutarate + L-aspartate <-> L-glutamate + Oxaloacetate | cytosol | 2.6.1.1 | WP_000462687.1 or BD08_RS19285 | -